Organism: Saccharomyces cerevisiae S288C
Source: YMDB

Reactions of these enzymes among the pathway's metabolites
1. PA(14:1(9Z)/15:1(11Z)) + Hydrogen Ion + Cytidine triphosphate => Pyrophosphate + CDP-DG(14:1(9Z)/15:1(11Z)); enzyme: Phosphatidate cytidylyltransferase (CDS1), Phosphatidate cytidylyltransferase, mitochondrial (TAM41)
2. CDP-DG(14:1(9Z)/15:1(11Z)) + Glycerol 3-phosphate => PGP(16:0/16:0) + Hydrogen Ion + Cytidine monophosphate; enzyme: CDP-diacylglycerol--glycerol-3-phosphate 3-phosphatidyltransferase (PGS1)
3. PGP(16:0/16:0) + water => phosphate + PG(16:0/16:0); enzyme: Phosphatidylglycerophosphatase GEP4, mitochondrial (GEP4)
4. PG(16:0/16:0) + CDP-DG(16:0/23:1(11Z)) => Cytidine monophosphate + Hydrogen Ion + CL(14:1(9Z)/15:1(11Z)/16:0/23:1(11Z)); enzyme: Cardiolipin synthase (CRD1)
5. CL(14:1(9Z)/15:1(11Z)/16:0/23:1(11Z)) => 1-MLCL(0:0/16:0/16:0/16:0); enzyme: Cld1p (N1P9W4)
6. 2-MLCL(16:0/16:0/16:0/0:0) => CL(14:1(9Z)/15:1(11Z)/16:0/23:1(11Z)); enzyme: Taz1p (N1NWI7)

Proteins
Probable 1-acyl-sn-glycerol-3-phosphate acyltransferase (SLC1, YDL052C, P33333); Glycerol-3-phosphate O-acyltransferase 1 (GPT1, YBL011W, P32784); Glycerol-3-phosphate O-acyltransferase 2 (GPT2, YKR067W, P36148); Lysophospholipid acyltransferase (ALE1, YOR175C, Q08548); CDP-diacylglycerol--glycerol-3-phosphate 3-phosphatidyltransferase (PGS1, YCL004W, P25578); Phosphatidate cytidylyltransferase (CDS1, YBR029C, P38221); Cardiolipin synthase (CRD1, YDL142C, Q07560); Lipase 5 (TGL5, YOR081C, Q12043); Lipase 4 (TGL4, YKR089C, P36165); Phosphatidylglycerophosphatase GEP4, mitochondrial (GEP4, YHR100C, P38812); Taz1p (N1NWI7); Cld1p (N1P9W4); Mitochondrial distribution and morphology protein 35 (MDM35, YKL053C-A, O60200); Mitochondrial distribution and morphology protein 10 (MDM10, YAL010C, P18409); Maintenance of mitochondrial morphology protein 1 (MMM1, YLL006W, P41800); Mitochondrial distribution and morphology protein 34 (MDM34, YGL219C, P53083); Phosphatidate cytidylyltransferase, mitochondrial (TAM41, YGR046W, P53230); Protein UPS1, mitochondrial (UPS1, YLR193C, Q05776); Lysophosphatidic acid:oleoyl-CoA acyltransferase 1 (LOA1, YPR139C, Q06508); Mitochondrial distribution and morphology protein 12 (MDM12, YOL009C, Q92328)

Metabolites
Coenzyme A; Glycerol 3-phosphate; Pyrophosphate; LPA(16:0/0:0); Cytidine triphosphate; Palmityl-CoA; Dihydroxyacetone phosphate; Cytidine monophosphate; NADPH; NADP; hexadec-2-enoyl-CoA; palmitoyl-CoA; hydron; water; phosphate; PA(16:0/16:1(9Z)); CL(14:1(9Z)/15:1(11Z)/16:0/23:1(11Z)); 1-MLCL(0:0/16:0/16:0/16:0); 2-MLCL(16:0/16:0/16:0/0:0); CDP-DG(14:1(9Z)/15:1(11Z)); CDP-DG(16:0/23:1(11Z)); PA(14:1(9Z)/15:1(11Z)); PGP(16:0/16:0); PG(16:0/16:0); Glycerone phosphate

Pathway: Cardiolipin Biosynthesis CL(14:1(9Z)/15:1(11Z)/16:0/23:1(11Z)) (PW010855)